One subsystem of Dehalobacter restrictus SAD (LMSE/Dehalobacter_modelling), a genome-scale metabolic model of Dehalobacter restrictus: 20 reactions.
The model file names no subsystems; reactions are grouped by the subsystem or pathway that their identifiers have in BiGG, VMH, KEGG or MetaCyc, so a group may be only a fragment of its pathway.

1. ARGININE--TRNA-LIGASE-RXN.d, EC 6.1.1.19
   L-Arginine + ATP + ARG-tRNAs → AMP + Charged-ARG-tRNAs + PPi  (cytosol)

2. HISTIDINE--TRNA-LIGASE-RXN.d, EC 6.1.1.21
   ATP + L-Histidine + HIS-tRNAs → AMP + Charged-HIS-tRNAs + PPi  (cytosol)

3. LYSINE--TRNA-LIGASE-RXN.d, EC 6.1.1.6
   ATP + L-Lysine + LYS-tRNAs → AMP + Charged-LYS-tRNAs + PPi  (cytosol)

4. L-Aspartate:tRNA(Asp) ligase (AMP-forming), EC 6.1.1.12, 6.1.1.23
   L-Aspartate + ATP + ASP-tRNAs uncharged → AMP + ASP-tRNAs charged + PPi  (cytosol)

5. SERINE--TRNA-LIGASE-RXN.d, EC 6.1.1.11
   ATP + L-Serine + SER-tRNAs → AMP + Charged-SER-tRNAs + PPi  (cytosol)

6. THREONINE--TRNA-LIGASE-RXN.c, EC 6.1.1.3
   ATP + L-Threonine + THR-tRNAs → AMP + Charged-THR-tRNAs + PPi  (cytosol)

7. ASPARAGINE--TRNA-LIGASE-RXN.d, EC 6.1.1.22
   L-Asparagine + ATP + ASN-tRNAs → AMP + Charged-ASN-tRNAs + PPi  (cytosol)

8. GLUTAMINE--TRNA-LIGASE-RXN.c, EC 6.1.1.18
   ATP + L-Glutamine + GLN-tRNAs → AMP + Charged-GLN-tRNAs + PPi  (cytosol)

9. CYSTEINE--TRNA-LIGASE-RXN.n, EC 6.1.1.15, 6.1.1.16
   ATP + L-Cysteine + CYS-tRNAs → AMP + Charged-CYS-tRNAs + PPi  (cytosol)

10. GLYCINE--TRNA-LIGASE-RXN.e, EC 6.1.1.14
   ATP + Glycine + GLY-tRNAs → AMP + Charged-GLY-tRNAs + PPi  (cytosol)

11. PROLINE--TRNA-LIGASE-RXN.d, EC 6.1.1.15
   ATP + L-Proline + PRO-tRNAs → AMP + Charged-PRO-tRNAs + PPi  (cytosol)

12. ALANINE--TRNA-LIGASE-RXN.d, EC 6.1.1.7
   L-Alanine + ATP + ALA-tRNAs → AMP + Charged-ALA-tRNAs + PPi  (cytosol)

13. VALINE--TRNA-LIGASE-RXN.c, EC 6.1.1.9
   ATP + VAL-tRNAs + L-Valine → AMP + Charged-VAL-tRNAs + PPi  (cytosol)

14. ISOLEUCINE--TRNA-LIGASE-RXN.d, EC 6.1.1.5
   ATP + L-Isoleucine + ILE-tRNAs → AMP + Charged-ILE-tRNAs + PPi  (cytosol)

15. LEUCINE--TRNA-LIGASE-RXN.d, EC 6.1.1.4
   ATP + L-Leucine + LEU-tRNAs → AMP + Charged-LEU-tRNAs + PPi  (cytosol)

16. METHIONINE--TRNA-LIGASE-RXN.c, EC 6.1.1.10
   ATP + L-Methionine + MET-tRNAs → AMP + Charged-MET-tRNAs + PPi  (cytosol)

17. 10-Formyltetrahydrofolate:L-methionyl-tRNA N-formyltransferase, EC 2.1.2.9
   10-Formyltetrahydrofolate + Charged-MET-tRNAs → N-Formylmethionyl-tRNA + Tetrahydrofolate  (cytosol)

18. PHENYLALANINE--TRNA-LIGASE-RXN.d, EC 6.1.1.20
   ATP + L-Phenylalanine + PHE-tRNAs → AMP + Charged-PHE-tRNAs + PPi  (cytosol)

19. TYROSINE--TRNA-LIGASE-RXN.d, EC 6.1.1.1
   ATP + TYR-tRNAs + L-Tyrosine → AMP + Charged-TYR-tRNAs + PPi  (cytosol)

20. TRYPTOPHAN--TRNA-LIGASE-RXN.d, EC 6.1.1.2
   ATP + TRP-tRNAs + L-Tryptophan → AMP + Charged-TRP-tRNAs + PPi  (cytosol)

Subsystem: tRNA charging